Drug metabolism - other enzymes in Chlamydomonas reinhardtii
Subsystem of Chang2011_MetabolicNetworkReconstruction_ChlamydomonasReinhardtii (WiFuchs/cvmax), a genome-scale metabolic model of Chlamydomonas reinhardtii. It holds 10 reactions and 13 genes.

1. 6-mercaptopurine phosphoribosyltransferase (6MPURPRT), EC 2.4.2.8
   6-Mercaptopurine + 5-Phospho-alpha-D-ribose 1-diphosphate => 6-Thioinosine-5'-monophosphate + Diphosphate  (cytosol)
   Genes: CRv4_Au5.s17.g7207.t1 or CRv4_Au5.s3.g11336.t1 or CRv4_Au5.s8.g14643.t1

2. 6-thioinosine 5'-monophosphate:NAD oxidoreductase (6TINS5MPOR), EC 1.1.1.205
   6-Thioinosine-5'-monophosphate + H2O + NAD+ => 6-Thioxanthine 5'-monophosphate + H+ + NADH  (cytosol)
   Genes: CRv4_Au5.s14.g5347.t1

3. 6-thioxanthine 5'-monophosphate:L-glutamine amido-ligase (6TXAN5MPAML), EC 6.3.5.2
   6-Thioxanthine 5'-monophosphate + ATP + L-Glutamine + H2O => 6-Thioguanosine monophosphate + AMP + L-Glutamate + 2 H+ + Diphosphate  (cytosol)
   Genes: CRv4_Au5.s2.g8657.t1

4. thioguanine phosphoribosyltransferase (TGUAPRT), EC 2.4.2.8
   5-Phospho-alpha-D-ribose 1-diphosphate + Thioguanine => 6-Thioguanosine monophosphate + Diphosphate  (cytosol)
   Genes: CRv4_Au5.s17.g7207.t1 or CRv4_Au5.s3.g11336.t1 or CRv4_Au5.s8.g14643.t1

5. 5,6-dihydro-5-fluorouracil amidohydrolase (56DH5FLURAAMH), EC 3.5.2.2
   5,6-Dihydro-5-fluorouracil + H+ + H2O => alpha-Fluoro-beta-ureidopropionic acid  (cytosol)
   Genes: CRv4_Au5.s2.g8740.t1

6. alpha-fluoro-beta-ureidopropionic acid amidohydrolase (AFLBURPPAAMH), EC 3.5.1.6
   alpha-Fluoro-beta-ureidopropionic acid + H+ + H2O => alpha-Fluoro-beta-alanine + CO2 + Ammonium  (cytosol)
   Genes: CRv4_Au5.s1.g1425.t1

7. 5-fluorouracil:NADP oxidoreductase (5FLURAOR), EC 1.3.1.2
   5-Fluorouracil + NADPH => 5,6-Dihydro-5-fluorouracil + NADP+  (cytosol)
   Genes: CRv4_Au5.s13.g4640.t1

8. 5-fluorouracil phosphoribosyltransferase (5FLURAPRT), EC 2.4.2.10
   5-Fluorouracil + 5-Phospho-alpha-D-ribose 1-diphosphate => 5-Fluorouridine monophosphate + H+ + Diphosphate  (cytosol)
   Genes: CRv4_Au5.s1.g1947.t1

9. cytochrome P-450 reductase, cytosol (CYTP450R), EC 1.6.2.4
   Oxidized flavoprotein (cytochrome P-450) + H+ + NADPH <=> Reduced flavoprotein (cytochrome P-450) + NADP+  (cytosol)
   Genes: CRv4_Au5.s1.g1752.t1

10. tegafur monooxygenase (TEGAMO)
   Reduced flavoprotein (cytochrome P-450) + H+ + O2 + Tegafur => 5-Fluorouracil + Oxidized flavoprotein (cytochrome P-450) + H2O + Succinic aldehyde  (cytosol)
   Genes: CRv4_Au5.s7.g14253.t1 or CRv4_Au5.s7.g14520.t1 or CRv4_Au5.s7.g14521.t1

Genes: CRv4_Au5.s2.g8740.t1, CRv4_Au5.s13.g4640.t1, CRv4_Au5.s1.g1947.t1, CRv4_Au5.s17.g7207.t1, CRv4_Au5.s3.g11336.t1, CRv4_Au5.s8.g14643.t1, CRv4_Au5.s14.g5347.t1, CRv4_Au5.s2.g8657.t1, CRv4_Au5.s1.g1425.t1, CRv4_Au5.s1.g1752.t1, CRv4_Au5.s7.g14253.t1, CRv4_Au5.s7.g14520.t1, CRv4_Au5.s7.g14521.t1